One subsystem of Path2Models BMID000000142214, a genome-scale metabolic model of Vibrio cholerae serotype O1 (strain ATCC 39541 / Ogawa 395 / O395): 26 reactions and 51 genes.
The model assigns no subsystems; reactions are grouped by the KEGG pathway of their KEGG reaction, so a group may be only a fragment of its pathway. Arrows are two-way because the pipeline did not curate directions.

1. oxalosuccinate carboxy-lyase (2-oxoglutarate-forming), EC 1.1.1.41, 1.1.1.42, 4.1.1.-
   H(+) + oxalatosuccinate(3-) ⇌ CO(2) + 2-oxoglutarate  (intracellular)
   Genes: VC395_1208 or MetaCyc_GI4W_805_MONOMER

2. R00621, EC 1.2.4.2
   2 H(+) + 2-oxoglutarate + Thiamine diphosphate ⇌ CO(2) + 3-Carboxy-1-hydroxypropyl-ThPP  (intracellular)
   Genes: VC395_2202 or VC395_2201 or VC395_2527 or VC395_2751

3. R03316, EC 1.2.4.2
   [Dihydrolipoyllysine-residue succinyltransferase] S-succinyldihydrolipoyllysine + Thiamine diphosphate ⇌ 3-Carboxy-1-hydroxypropyl-ThPP + Enzyme N6-(lipoyl)lysine  (intracellular)
   Genes: VC395_2202 or VC395_2201 or VC395_2527 or VC395_2751

4. R03270, EC 1.2.4.1
   H(+) + [Dihydrolipoyllysine-residue acetyltransferase] S-acetyldihydrolipoyllysine + Thiamine diphosphate ⇌ 2-Hydroxyethyl-ThPP + Enzyme N6-(lipoyl)lysine  (intracellular)
   Genes: VC395_2529 or VC395_2527 or VC395_2528 or VC395_2751

5. pyruvate:thiamin diphosphate acetaldehydetransferase (decarboxylating), EC 1.2.4.1, 2.2.1.6, 4.1.1.1
   H(+) + H(+) + pyruvate + Thiamine diphosphate ⇌ CO(2) + 2-Hydroxyethyl-ThPP  (intracellular)
   Genes: VC395_2529 or VC395_0149 or VC395_0150 or VC395_1706 or VC395_2596 or VC395_2597 or VC395_2527 or VC395_2528 or VC395_2751 or MetaCyc_GI4W_2058_MONOMER

6. ATP:oxaloacetate carboxy-lyase (transphosphorylating;phosphoenolpyruvate-forming), EC 4.1.1.49
   CO(2) + ADP + phosphoenolpyruvate ⇌ ATP + oxaloacetate  (intracellular)
   Genes: VC395_2850 or VC395_2759 or MetaCyc_GI4W_2369_MONOMER

7. acetyl-CoA:oxaloacetate C-acetyltransferase (thioester-hydrolysing), EC 2.3.3.1, 2.3.3.3, 4.1.3.7
   H2O + acetyl-CoA(4-) + oxaloacetate ⇌ H(+) + CoA + citrate  (intracellular)
   Genes: VC395_2207 or VC395_0814 or VC395_0815 or VC395_0816 or MetaCyc_GI4W_1761_MONOMER

8. citrate hydro-lyase (cis-aconitate-forming), EC 4.2.1.3, 4.2.1.4
   H2O + cis-aconitate(3-) ⇌ citrate  (intracellular)
   Genes: VC395_0621 or VC395_1457 or MetaCyc_GI4W_242_MONOMER or MetaCyc_GI4W_1044_MONOMER

9. acetyl-CoA:oxaloacetate C-acetyltransferase [(pro-S)-carboxymethyl-forming, ADP-phosphorylating], EC 2.3.3.8, 4.1.3.6
   CoA + citrate + ATP ⇌ acetyl-CoA(4-) + oxaloacetate + ADP + phosphate  (intracellular)
   Genes: VC395_2207 or VC395_0814 or VC395_0815 or VC395_0816

10. acetyl-CoA:enzyme N6-(dihydrolipoyl)lysine S-acetyltransferase, EC 2.3.1.12
   dihydrolipoylprotein + acetyl-CoA(4-) ⇌ CoA + [Dihydrolipoyllysine-residue acetyltransferase] S-acetyldihydrolipoyllysine  (intracellular)
   Genes: VC395_2528 or VC395_2527 or VC395_2529 or VC395_2751

11. pyruvate:ferredoxin 2-oxidoreductase (CoA-acetylating), EC 1.2.7.-, 1.2.7.1
   H(+) + CO(2) + reduced ferredoxin + acetyl-CoA(4-) ⇌ CoA + oxidized ferredoxin + pyruvate  (intracellular)
   Genes: VC395_1981 or VC395_2527 or VC395_2528 or VC395_2529 or VC395_2751 or VC395_A0794

12. 2-oxoglutarate:ferredoxin oxidoreductase (decarboxylating), EC 1.2.7.3
   2 H(+) + CO(2) + 2 reduced ferredoxin + succinyl-CoA(5-) ⇌ CoA + 2 oxidized ferredoxin + 2-oxoglutarate  (intracellular)
   Genes: VC395_2201 or VC395_2202 or VC395_2527 or VC395_2751

13. Isocitrate:NAD+ oxidoreductase (decarboxylating), EC 1.1.1.286, 1.1.1.41
   NAD(+) + isocitrate(3-) ⇌ NADH(2-) + CO(2) + 2-oxoglutarate  (intracellular)
   Genes: VC395_1208

14. GTP:oxaloacetate carboxy-lyase (adding GTP;phosphoenolpyruvate-forming), EC 4.1.1.32
   H(+) + oxaloacetate + GTP ⇌ CO(2) + GDP(2-) + phosphoenolpyruvate  (intracellular)
   Genes: VC395_2759 or VC395_2850

15. ITP:oxaloacetate carboxy-lyase (adding ITP; phosphoenolpyruvate-forming), EC 4.1.1.32, 4.1.1.49
   H(+) + CO(2) + phosphoenolpyruvate + IDP ⇌ ITP(3-) + oxaloacetate  (intracellular)
   Genes: VC395_2759 or VC395_2850

16. Succinate:CoA ligase (IDP-forming), EC 6.2.1.4
   H(+) + phosphate + IDP + succinyl-CoA(5-) ⇌ CoA + succinate(2-) + ITP(3-)  (intracellular)
   Genes: VC395_2199 or VC395_2200

17. Succinate:CoA ligase (ADP-forming), EC 6.2.1.4, 6.2.1.5
   ADP + phosphate + succinyl-CoA(5-) ⇌ CoA + succinate(2-) + ATP  (intracellular)
   Genes: VC395_2199 or VC395_2200

18. Succinate:CoA ligase (GDP-forming), EC 6.2.1.4
   H(+) + CoA + succinate(2-) + GTP ⇌ GDP(2-) + phosphate + succinyl-CoA(5-)  (intracellular)
   Genes: VC395_2199 or VC395_2200

19. succinyl-CoA:enzyme N6-(dihydrolipoyl)lysine S-succinyltransferase, EC 2.3.1.61
   dihydrolipoylprotein + succinyl-CoA(5-) ⇌ CoA + [Dihydrolipoyllysine-residue succinyltransferase] S-succinyldihydrolipoyllysine  (intracellular)
   Genes: VC395_2201 or VC395_2202 or VC395_2527 or VC395_2751

20. Succinate:ubiquinone oxidoreductase, EC 1.3.5.1
   succinate(2-) + Ubiquinone ⇌ Ubiquinol + fumarate(2-)  (intracellular)
   Genes: VC395_2203 or VC395_2204 or VC395_2205 or VC395_2206 or VC395_2769 or VC395_2770 or VC395_2771 or VC395_2772

21. (S)-malate hydro-lyase (fumarate-forming), EC 4.2.1.2
   H2O + fumarate(2-) ⇌ (S)-malate  (intracellular)
   Genes: VC395_1423 or VC395_1689 or MetaCyc_GI4W_1012_MONOMER or MetaCyc_GI4W_1267_MONOMER

22. (S)-malate:NAD+ oxidoreductase, EC 1.1.1.299, 1.1.1.37, 1.1.1.38
   H(+) + NADH(2-) + oxaloacetate ⇌ NAD(+) + (S)-malate  (intracellular)
   Genes: VC395_0476 or MetaCyc_GI4W_2845_MONOMER

23. enzyme N6-(dihydrolipoyl)lysine:NAD+ oxidoreductase, EC 1.8.1.4
   H(+) + NADH(2-) + Enzyme N6-(lipoyl)lysine ⇌ dihydrolipoylprotein + NAD(+)  (intracellular)
   Genes: VC395_2527 or VC395_2751 or VC395_2201 or VC395_2202 or VC395_2528 or VC395_2529

24. Pyruvate:carbon-dioxide ligase (ADP-forming), EC 6.4.1.1
   pyruvate + ATP + bicarbonate ⇌ H(+) + oxaloacetate + ADP + phosphate  (intracellular)
   Genes: VC395_0566 or VC395_0567 or VC395_0568 or VC395_0809 or VC395_0810 or VC395_0811 or MetaCyc_GI4W_2711_MONOMER

25. Isocitrate:NADP+ oxidoreductase, EC 1.1.1.42
   H(+) + oxalatosuccinate(3-) + NADPH ⇌ NADP(+) + isocitrate(3-)  (intracellular)
   Genes: VC395_1208

26. isocitrate hydro-lyase (cis-aconitate-forming), EC 4.2.1.3
   H2O + cis-aconitate(3-) ⇌ isocitrate(3-)  (intracellular)
   Genes: VC395_0621 or VC395_1457

Genes: VC395_2529, VC395_0149, VC395_0150, VC395_1706, VC395_2596, VC395_2597, VC395_2527, VC395_2528, VC395_2751, MetaCyc_GI4W_2058_MONOMER, VC395_2201, VC395_2202, VC395_2850, VC395_2759, MetaCyc_GI4W_2369_MONOMER, VC395_2199, VC395_2200, VC395_1208, MetaCyc_GI4W_805_MONOMER, VC395_1423, VC395_1689, MetaCyc_GI4W_1012_MONOMER, MetaCyc_GI4W_1267_MONOMER, VC395_0621, VC395_1457, MetaCyc_GI4W_242_MONOMER, MetaCyc_GI4W_1044_MONOMER, VC395_2207, VC395_0814, VC395_0815, VC395_0816, MetaCyc_GI4W_1761_MONOMER, VC395_0476, MetaCyc_GI4W_2845_MONOMER, VC395_1981, VC395_A0794, VC395_0566, VC395_0567, VC395_0568, VC395_0809, VC395_0810, VC395_0811, MetaCyc_GI4W_2711_MONOMER, VC395_2203, VC395_2204, VC395_2205, VC395_2206, VC395_2769, VC395_2770, VC395_2771, VC395_2772

Subsystem: Citrate cycle (TCA cycle)